One subsystem of 28111.0 (lanl/friendlyNets), a genome-scale metabolic model of Bacteroides eggerthii: 21 reactions and 10 genes.
The model file names no subsystems; reactions are grouped by the subsystem or pathway that their identifiers have in BiGG, VMH, KEGG or MetaCyc, so a group may be only a fragment of its pathway.

- Cob(I)yrinate diamide + ATP + H+ → Triphosphate + Adenosyl cobyrinate diamide in the cytosol. ATP:cob(I)yrinic acid-a,c-diamide Cobeta-adenosyltransferase (EC 2.5.1.17), encoded by QRQ49503.1.
- 4 H2O + 4 ATP + 4 L-Glutamine + Adenosyl cobyrinate diamide → 4 ADP + 4 Phosphate + 4 L-Glutamate + 4 H+ + Adenosylcobyric acid in the cytosol. adenosylcobyric acid synthase (glutamine-hydrolysing) (EC 6.3.5.10), encoded by QRQ47716.1.
- tRNA-Glu + ATP + L-Glutamate → L-Glutamyl-tRNA-Glu + PPi + AMP + H+ in the cytosol. L-Glutamate:tRNA(Glu) ligase (AMP-forming) (EC 6.1.1.17, 6.1.1.24), encoded by QRQ49512.1.
- (R)-1-Aminopropan-2-yl phosphate + Adenosylcobyric acid + ATP → Adenosyl cobinamide phosphate + ADP + Phosphate + H+ in the cytosol. adenosylcobyric acid:(R)-1-aminopropan-2-yl phosphate ligase (EC 6.3.1.10), encoded by QRQ47714.1.
- GTP + Adenosyl cobinamide phosphate → Adenosylcobinamide-GDP + PPi + H+ in the cytosol. Adenosyl cobinamide phosphate guanyltransferase (EC 2.7.7.62), encoded by QRQ47710.1.
- alpha-Ribazole + Adenosylcobinamide-GDP ⇌ Calomide + H+ + GMP in the cytosol. Adenosylcobalamin 5'-phosphate synthase (EC 2.7.8.26), encoded by QRQ47712.1.
- 1-Aminopropan-2-ol + ATP + Adenosylcobyric acid → ADP + Phosphate + H+ + Adenosyl cobinamide in the cytosol. adenosylcobyric acid:(R)-1-aminopropan-2-ol ligase (ADP-forming) (EC 6.3.1.10), encoded by QRQ47714.1.
- Adenosyl cobinamide + ATP → ADP + H+ + Adenosyl cobinamide phosphate in the cytosol. Adenosyl cobinamide kinase (EC 2.7.1.156), encoded by QRQ47710.1.
- GTP + Adenosyl cobinamide → GDP + H+ + Adenosyl cobinamide phosphate in the cytosol. rxn04413 (EC 2.7.1.156), encoded by QRQ47710.1.
- L-Threonine phosphate + H+ → CO2 + (R)-1-Aminopropan-2-yl phosphate in the cytosol. L-threonine-O-3-phosphate carboxy-lyase (EC 4.1.1.81), encoded by QRQ47715.1.
- Cobinamide + ATP + H+ → Triphosphate + Adenosyl cobinamide in the cytosol. ATP:cobinamide Cobeta-adenosyltransferase (EC 2.5.1.17), encoded by QRQ49503.1.
- ATP + Cbl → Calomide + Triphosphate in the cytosol. ATP:cob(I)alamin Co-beta-adenosyltransferase (EC 2.5.1.17), encoded by QRQ49503.1.
- Dimethylbenzimidazole + Nicotinate ribonucleotide ⇌ H+ + Niacin + alpha-Ribazole 5'-phosphate in the cytosol. Nicotinate-nucleotide:dimethylbenzimidazole phospho-D-ribosyltransferase (EC 2.4.2.21), encoded by QRQ47711.1.
- alpha-Ribazole 5'-phosphate + H2O → alpha-Ribazole + Phosphate in the cytosol. alpha-ribazole 5-phosphate phosphatase (EC 3.1.3.73), encoded by QRQ47713.1.
- 2 5-Aminolevulinate → 2 H2O + H+ + Porphobilinogen in the cytosol. 5-aminolevulinate hydro-lyase (adding 5-aminolevulinate and cyclizing; porphobilinogen-forming) (EC 4.2.1.24), no gene assigned.
- 4 Porphobilinogen + H2O → 4 NH3 + Hydroxymethylbilane in the cytosol. porphobilinogen:(4-[2-carboxyethyl]-3-[carboxymethyl]pyrrol-2-yl)methyltransferase (hydrolysing) (EC 2.5.1.61, 4.3.1.8), no gene assigned.
- Hydroxymethylbilane ⇌ UroporphyrinogenIII + H2O in the cytosol. Hydroxymethylbilane hydro-lyase(cyclizing) (EC 4.2.1.75), encoded by QRQ49258.1.
- 2 S-Adenosyl-L-methionine + UroporphyrinogenIII → 2 S-Adenosyl-homocysteine + H+ + Precorrin 2 in the cytosol. S-Adenosyl-L-methionine:uroporphyrin-III C-methyltransferase (EC 2.1.1.107), no gene assigned.
- Precorrin 2 + NAD → Sirohydrochlorin + NADH + 2 H+ in the cytosol. S-Adenosyl-L-methionine:uroporphyrin-III C-methyltransferase (EC 1.3.1.76), no gene assigned.
- Sirohydrochlorin + Fe2+ → 2 H+ + Siroheme in the cytosol. S-Adenosyl-L-methionine:uroporphyrin-III C-methyltransferase (EC 4.99.1.4), no gene assigned.
- 7(1)-Hydroxychlorophyll a + NADP → Chlorophyll b + NADPH + H+ in the cytosol. 7(1)-hydroxychlorophyll-a:NADP+ oxidoreductase (EC 1.1.1.294), no gene assigned.

Subsystem: Porphyrin and chlorophyll metabolism